One subsystem of new_model_v2 (LewisLabUCSD/celegans_reconciliation), a genome-scale metabolic model of an organism or community that the file does not name: 4 reactions and 2 genes.

reaction | equation | compartment | EC | gene rule | PMID
Acetyl-CoA carboxylase | ATP + Acetyl-CoA + Bicarbonate -> ADP + 2 H+ + Phosphate + Malonyl-CoA | cytosol | 6.4.1.2 | W09B6.1 | -
[Acyl-carrier protein] S-malonyltransferase | H+ + Malonyl-CoA + holo-[acp] -> CoA + malonyl-[acp] | cytosol | 2.3.1.39 | F32H2.5 | -
acetoacetyl-[acyl-carrier protein] synthase | acetyl-[acp] + malonyl-[acp] -> CO2 + acetoacetyl-[acp] + holo-[acp] | cytosol | 2.3.1.41 | F32H2.5 | -
[Acyl-carrier protein] S-acetyltransferase | Acetyl-CoA + holo-[acp] -> CoA + acetyl-[acp] | cytosol | 2.3.1.38 | F32H2.5 | -

Subsystem: fatty acid biosynthesis initiation